ethanol degradation I in an organism or community that the file does not name
Subsystem of Rectum.out.p_ctg.gfa.seq.fa.len.circular.fa.160 (ParkinsonLab/ChickenGIT_modeling), a genome-scale metabolic model of an organism or community that the file does not name. It holds 19 reactions and 4 genes.

1. Ethanol:NAD+ oxidoreductase (rxn00543_c0), EC 1.1.1.1
   NAD + Ethanol <=> H+ + Acetaldehyde + NADH  (cytosol)
   Genes: Rectum_out_p_ctg_gfa_seq_fa_len_circular_920247_917671

2. acetaldehyde:NAD+ oxidoreductase (CoA-acetylating) (rxn00171_c0), EC 1.2.1.10
   CoA + NAD + Acetaldehyde <=> H+ + Acetyl-CoA + NADH  (cytosol)
   Genes: Rectum_out_p_ctg_gfa_seq_fa_len_circular_920247_917671

3. Glycerol:NAD+ oxidoreductase (rxn00763_c0), EC 1.1.1.1
   NAD + Glycerol <=> H+ + NADH + D-Glyceraldehyde  (cytosol)
   Genes: Rectum_out_p_ctg_gfa_seq_fa_len_circular_920247_917671 or Rectum_out_p_ctg_gfa_seq_fa_len_circular_946589_945759

4. butanal:NAD+ oxidoreductase (CoA-acylating) (rxn00869_c0), EC 1.2.1.57
   CoA + NAD + Butanal <=> H+ + NADH + Butyryl-CoA  (cytosol)
   Genes: Rectum_out_p_ctg_gfa_seq_fa_len_circular_920247_917677

5. Retinol:NAD+ oxidoreductase (rxn01530_c0), EC 1.1.1.1
   NAD + Retinol <=> H+ + NADH + Retinal  (cytosol)
   Genes: Rectum_out_p_ctg_gfa_seq_fa_len_circular_920247_917671

6. Propane-1,3-diol:NAD+ 1-oxidoreductase (rxn01710_c0), EC 1.1.1.1
   H+ + NADH + Propanal <=> NAD + Optal  (cytosol)
   Genes: Rectum_out_p_ctg_gfa_seq_fa_len_circular_843_2000 or Rectum_out_p_ctg_gfa_seq_fa_len_circular_920247_917671

7. Phenylethylalcohol:NAD+ oxidoreductase (rxn01902_c0), EC 1.1.1.1
   NAD + 2-phenylethanol <=> H+ + NADH + alpha-Tolualdehyde  (cytosol)
   Genes: Rectum_out_p_ctg_gfa_seq_fa_len_circular_920247_917671

8. 4-Hydroxyphenylethanol:NAD+ oxidoreductase (rxn02996_c0), EC 1.1.1.1
   NAD + Tyrosol <=> H+ + NADH + 4-Hydroxyphenylacetaldehyde  (cytosol)
   Genes: Rectum_out_p_ctg_gfa_seq_fa_len_circular_920247_917671

9. rxn03282 (rxn03282_c0), EC 1.1.1.1
   NAD + 5beta-Cholestane-3alpha,7alpha,26-triol <=> H+ + NADH + 3alpha,7alpha-Dihydroxy-5beta-cholestan-26-al  (cytosol)
   Genes: Rectum_out_p_ctg_gfa_seq_fa_len_circular_920247_917671

10. 3,4-Dihydroxyphenylethyleneglycol:NAD+ oxidoreductase (rxn03333_c0), EC 1.1.1.1
   NAD + 3,4-Dihydroxyphenylethyleneglycol <=> H+ + NADH + 3,4-Dihydroxymandelaldehyde  (cytosol)
   Genes: Rectum_out_p_ctg_gfa_seq_fa_len_circular_920247_917671

11. 3-Methylbutanol:NAD(P) oxidoreductase (rxn03955_c0), EC 1.1.1.1
   NAD + Isoamyl alcohol <=> H+ + NADH + 3-Methylbutanal  (cytosol)
   Genes: Rectum_out_p_ctg_gfa_seq_fa_len_circular_920247_917671

12. 1-hydroxymethylnaphthalene:NAD+ oxidoreductase (rxn04726_c0), EC 1.1.1.1
   NAD + 1-Naphthalenemethanol <=> H+ + NADH + 1-Naphthaldehyde  (cytosol)
   Genes: Rectum_out_p_ctg_gfa_seq_fa_len_circular_920247_917671

13. (2-naphthyl)methanol:NAD+ oxidoreductase (rxn04736_c0), EC 1.1.1.1
   NAD + (2-Naphthyl)methanol <=> H+ + NADH + 2-Naphthaldehyde  (cytosol)
   Genes: Rectum_out_p_ctg_gfa_seq_fa_len_circular_920247_917671

14. Trichloroethanol:NAD+ oxidoreductase (rxn04908_c0), EC 1.1.1.1
   H+ + NADH + Chloral hydrate => H2O + NAD + Trichloroethanol  (cytosol)
   Genes: Rectum_out_p_ctg_gfa_seq_fa_len_circular_920247_917671

15. alcophosphamide:NAD+ oxidoreductase (rxn11809_c0), EC 1.1.1.1
   H+ + NADH + Aldophosphamide <=> NAD + Alcophosphamide  (cytosol)
   Genes: Rectum_out_p_ctg_gfa_seq_fa_len_circular_920247_917671

16. 2-phenyl-1,3-propanediol monocarbamate:NAD+ oxidoreductase (rxn11834_c0), EC 1.1.1.1
   NAD + 2-Phenyl-1,3-propanediol monocarbamate <=> H+ + NADH + 3-Carbamoyl-2-phenylpropionaldehyde  (cytosol)
   Genes: Rectum_out_p_ctg_gfa_seq_fa_len_circular_920247_917671

17. 4-hydroxy-5-phenyltetrahydro-1,3-oxazin-2-one:NAD+ oxidoreductase (rxn11838_c0), EC 1.1.1.1
   NAD + 4-Hydroxy-5-phenyltetrahydro-1,3-oxazin-2-one <=> H+ + NADH + 5-Phenyl-1,3-oxazinane-2,4-dione  (cytosol)
   Genes: Rectum_out_p_ctg_gfa_seq_fa_len_circular_920247_917671

18. trans-3-Chloro-2-propene-1-ol:NAD+ oxidoreductase (rxn14054_c0), EC 1.1.1.1
   NAD + trans-3-Chloro-2-propene-1-ol <=> H+ + NADH + 3-Chloroallyl aldehyde  (cytosol)
   Genes: Rectum_out_p_ctg_gfa_seq_fa_len_circular_920247_917671

19. cis-3-Chloro-2-propene-1-ol:NAD+ oxidoreductase (rxn14089_c0), EC 1.1.1.1
   NAD + cis-3-Chloro-2-propene-1-ol <=> H+ + NADH + cis-3-Chloroallyl aldehyde  (cytosol)
   Genes: Rectum_out_p_ctg_gfa_seq_fa_len_circular_920247_917671